A KEGG organism pathway
Organism: Flavobacterium psychrophilum JIP02/86 (Prokaryotes > Bacteria > Bacteroidota > Flavobacterium)
Derived from the reference map by orthology, which does not show that the pathway is active here.

[Interactions and regulation (reference wiring, genes placed by orthology)]
- beta-Lactam antibiotics inhibits mrcA, pbpA, ftsI and the complex of FP0931 [acrA] + FP2115 [tolC].
- beta-Lactam antibiotics activates FP1750 [blaR1].
- FP1750 [blaR1] inhibits FP1749 [blaI].

[Genes]
- FP1750: Putative antirepressor [K02172]
- FP1749: Probable transcriptional regulator [K02171]
- FP0931: Probable membrane fusion efflux lipoprotein precursor [K03585]
- FP2115: Probable outer membrane efflux protein precursor [K12340]
- mrcA (FP0025): Penicillin-binding protein 1A [K05366; EC 2.4.99.28, 3.4.16.4]
- pbpA (FP2420): Penicillin-binding protein 2. Peptidoglycan glycosyltransferase [K05515; EC 3.4.16.4]
- ftsI (FP2062): Peptidoglycan glycosyltransferase FtsI [K03587; EC 3.4.16.4]

Name of this pathway: beta-Lactam resistance - Flavobacterium psychrophilum JIP02/86
KEGG pathway fps01501
Class: Human Diseases > Drug resistance: antimicrobial

The beta-lactam antibiotics are the most widely used group of antibiotics, which exert their effect by interfering with the structural crosslinking of peptidoglycans in bacterial cell walls. Over the past decades, a rapid increase in the number of beta-lactam-resistant clinical isolates is observed. Bacterial resistance to beta-lactam antibiotics can be achieved by any of the following strategies: producing inactivating enzymes called beta-lactamases, altering the beta-lactam targets of penicillin-binding proteins (PBPs), reducing transport of beta-lactams into the periplasmic space via changes in porins, and using the mechanisms for exclusion of beta-lactams by way of efflux pumps. Resistance may result from intrinsic properties of organisms, through gene mutations, and through plasmid- and transposon-specified genes.
